# Metabolic pathways - Burkholderia glumae BGR1 (part 8 of 10)
KEGG pathway bgl01100
Organism: Burkholderia glumae BGR1 (Prokaryotes > Bacteria > Betaproteobacteria > Burkholderia)
Derived from the reference map by orthology, which does not show that the pathway is active here.

Further reactions:
Tetrahydrofolate <=> 10-Formyltetrahydrofolate. 10-Formyltetrahydrofolate + H2O <=> Formate + Tetrahydrofolate (R00944, EC 3.5.1.10). Catalysed by formyltetrahydrofolate deformylase: bglu_1g16780, bglu_1g31110, bglu_2g05930.
Folinic acid <=> 5,10-Methenyltetrahydrofolate. ATP + Folinic acid + H+ <=> ADP + Orthophosphate + 5,10-Methenyltetrahydrofolate (R02301, EC 6.3.3.2). Catalysed by 5-formyltetrahydrofolate cyclo-ligase: bglu_1g33250.
Tetrahydrofolate <=> 10-Formyltetrahydrofolate. L-Methionyl-tRNA + 10-Formyltetrahydrofolate <=> Tetrahydrofolate + N-Formylmethionyl-tRNA (R03940, EC 2.1.2.9). Catalysed by methionyl-tRNA formyltransferase: bglu_1g14080, bglu_1g34090.
Tetrahydrofolate <=> 5,10-Methenyltetrahydrofolate. 5'-Phosphoribosylglycinamide + 5,10-Methenyltetrahydrofolate + H2O <=> 5'-Phosphoribosyl-N-formylglycinamide + Tetrahydrofolate (R04326, EC 2.1.2.2). Catalysed by phosphoribosylglycinamide formyltransferase 1: bglu_1g28750.
Folate <=> Tetrahydrofolate. Tetrahydrofolate + 2 NADP+ <=> Folate + 2 NADPH + 2 H+ (R00940, EC 1.5.1.3). Catalysed by dihydrofolate reductase: bglu_1g09160.
Dihydrofolate <=> Folate. Dihydrofolate + NADP+ <=> Folate + NADPH + H+ (R02236, EC 1.5.1.3). Catalysed by dihydrofolate reductase: bglu_1g09160.
L-Methionine <=> Methanethiol. O-Acetyl-L-homoserine + Methanethiol <=> L-Methionine + Acetate (R00651, EC 2.5.1.49). Catalysed by O-acetylhomoserine (thiol)-lyase: bglu_1p0560.
Thiosulfate <=> Sulfite. Thiosulfate + Cyanide ion <=> Sulfite + Thiocyanate (R01931, EC 2.8.1.1). Catalysed by thiosulfate/3-mercaptopyruvate sulfurtransferase: bglu_2g15980.
P1,P4-Bis(5'-adenosyl)tetraphosphate <=> ADP. P1,P4-Bis(5'-adenosyl)tetraphosphate + H2O <=> 2 ADP (R00125, EC 3.6.1.41). Catalysed by bis(5'-nucleosyl)-tetraphosphatase (symmetrical): bglu_1g07250.
AMP <=> Adenine. AMP + H2O <=> Adenine + D-Ribose 5-phosphate (R00182, EC 3.2.2.4). Catalysed by AMP nucleosidase: bglu_2g16160.
AMP <=> Adenosine. ATP + Adenosine <=> ADP + AMP (R00185, EC 2.7.1.20). Catalysed by adenosine kinase: bglu_1g05020.
Adenosine <=> Adenine. Adenosine + Orthophosphate <=> Adenine + alpha-D-Ribose 1-phosphate (R01561, EC 2.4.2.1). Catalysed by purine-nucleoside/S-methyl-5'-thioadenosine phosphorylase / adenosine deaminase: bglu_1g14700.
AMP <=> Adenine. AMP + Diphosphate <=> Adenine + 5-Phospho-alpha-D-ribose 1-diphosphate (R00190, EC 2.4.2.7). Catalysed by adenine phosphoribosyltransferase: bglu_1g31140.
3',5'-Cyclic AMP <=> AMP. 3',5'-Cyclic AMP + H2O <=> AMP (R00191, EC 3.1.4.53). Catalysed by 3',5'-cyclic-AMP phosphodiesterase: bglu_1g10470, bglu_2g16880.
dATP <=> dADP. dATP + Pyruvate <=> dADP + Phosphoenolpyruvate (R01138, EC 2.7.1.40). Catalysed by pyruvate kinase: bglu_1g29770.
dADP <=> dAMP. ATP + dAMP <=> ADP + dADP (R01547, EC 2.7.4.3). Catalysed by adenylate kinase: bglu_1g29120.
dAMP <=> Deoxyadenosine. dAMP + H2O <=> Deoxyadenosine + Orthophosphate (R02088, EC 3.1.3.5). Catalysed by 5'/3'-nucleotidase: bglu_1g14390.
Dimethyl sulfone <=> Methanesulfonic acid. Dimethyl sulfone + 2 Reduced FMN + 2 Oxygen <=> Methanesulfonic acid + Formaldehyde + 2 FMN + 2 H2O (R10203, EC 1.14.14.35). Catalysed by dimethylsulfone monooxygenase: bglu_1p1270.
Methanesulfonic acid <=> Sulfite. Methanesulfonic acid + Reduced FMN + Oxygen <=> FMN + Sulfite + H2O + Formaldehyde (R10206, EC 1.14.14.34, 1.14.14.5). Catalysed by FMN reductase: bglu_1p1260, bglu_2g04760; alkanesulfonate monooxygenase: bglu_1g19430.
Methanethiol <=> Dimethyl sulfide. S-Adenosyl-L-methionine + Methanethiol <=> S-Adenosyl-L-homocysteine + Dimethyl sulfide (R11546, EC 2.1.1.334). Catalysed by methanethiol S-methyltransferase: bglu_3p1140.
L-Methionine <=> Methanethiol. L-Methionine + H2O <=> Methanethiol + Ammonia + 2-Oxobutanoate (R00654, EC 4.4.1.11). Catalysed by methionine-gamma-lyase: bglu_2g19560.
L-Methionine <=> L-Methionine S-oxide. L-Methionine + Thioredoxin disulfide + H2O <=> L-Methionine S-oxide + Thioredoxin (R02025, EC 1.8.4.14). Catalysed by L-methionine (R)-S-oxide reductase: bglu_1g09820.
Cob(I)yrinate a,c diamide <=> Adenosyl cobyrinate a,c diamide. Cob(I)yrinate a,c diamide + ATP <=> Adenosyl cobyrinate a,c diamide + Triphosphate (R05220, EC 2.5.1.17). Catalysed by cob(I)alamin adenosyltransferase: bglu_1g06200; cob(I)alamin adenosyltransferase: bglu_1g18550.
1-(5'-Phosphoribosyl)-5-amino-4-imidazolecarboxamide <=> 5-Amino-4-imidazolecarboxyamide. 1-(5'-Phosphoribosyl)-5-amino-4-imidazolecarboxamide + Diphosphate <=> 5-Amino-4-imidazolecarboxyamide + 5-Phospho-alpha-D-ribose 1-diphosphate (R04378, EC 2.4.2.7). Catalysed by adenine phosphoribosyltransferase: bglu_1g31140.
Hypoxanthine <=> Adenine. Adenine + H2O <=> Hypoxanthine + Ammonia (R01244, EC 3.5.4.2). Catalysed by adenine deaminase: bglu_1g08480.
IMP <=> Hypoxanthine. IMP + Diphosphate <=> Hypoxanthine + 5-Phospho-alpha-D-ribose 1-diphosphate (R01132, EC 2.4.2.8). Catalysed by hypoxanthine phosphoribosyltransferase: bglu_1g04910.
Dimethylallyl diphosphate <=> tRNA containing 6-isopentenyladenosine. Dimethylallyl diphosphate + tRNA adenine <=> Diphosphate + tRNA containing 6-isopentenyladenosine (R01122, EC 2.5.1.75). Catalysed by tRNA dimethylallyltransferase: bglu_1g06440.
3-Methyl-2-oxobutanoic acid <=> L-Valine. L-Valine + Pyruvate <=> 3-Methyl-2-oxobutanoic acid + L-Alanine (R01215, EC 2.6.1.66). Catalysed by alanine-synthesizing transaminase: bglu_1g14140.
3-Methyl-2-oxobutanoic acid <=> [Dihydrolipoyllysine-residue (2-methylpropanoyl)transferase] S-(2-methylpropanoyl)dihydrolipoyllysine. 3-Methyl-2-oxobutanoic acid + Enzyme N6-(lipoyl)lysine <=> [Dihydrolipoyllysine-residue (2-methylpropanoyl)transferase] S-(2-methylpropanoyl)dihydrolipoyllysine + CO2 (R01701, EC 1.2.4.4). Catalysed by 2-oxoisovalerate dehydrogenase E1 component subunit alpha: bglu_2g02640; 2-oxoisovalerate dehydrogenase E1 component subunit beta: bglu_2g02650.
2-Oxobutanoate <=> 2-(alpha-Hydroxypropyl)thiamine diphosphate. 2-Oxobutanoate + Thiamin diphosphate <=> 2-(alpha-Hydroxypropyl)thiamine diphosphate + CO2 (R10996, EC 1.2.4.4). Catalysed by 2-oxoisovalerate dehydrogenase E1 component subunit alpha: bglu_2g02640; 2-oxoisovalerate dehydrogenase E1 component subunit beta: bglu_2g02650.
2-(alpha-Hydroxypropyl)thiamine diphosphate <=> Enzyme N6-(S-propyldihydrolipoyl)lysine. 2-(alpha-Hydroxypropyl)thiamine diphosphate + Enzyme N6-(lipoyl)lysine <=> Enzyme N6-(S-propyldihydrolipoyl)lysine + Thiamin diphosphate (R10997, EC 1.2.4.4). Catalysed by 2-oxoisovalerate dehydrogenase E1 component subunit alpha: bglu_2g02640; 2-oxoisovalerate dehydrogenase E1 component subunit beta: bglu_2g02650.
(S)-3-Methyl-2-oxopentanoic acid <=> [Dihydrolipoyllysine-residue (2-methylpropanoyl)transferase] S-(2-methylbutanoyl)dihydrolipoyllysine. (S)-3-Methyl-2-oxopentanoic acid + Enzyme N6-(lipoyl)lysine <=> [Dihydrolipoyllysine-residue (2-methylpropanoyl)transferase] S-(2-methylbutanoyl)dihydrolipoyllysine + CO2 (R04225, EC 1.2.4.4). Catalysed by 2-oxoisovalerate dehydrogenase E1 component subunit alpha: bglu_2g02640; 2-oxoisovalerate dehydrogenase E1 component subunit beta: bglu_2g02650.
(S)-2-Methylbutanoyl-CoA <=> [Dihydrolipoyllysine-residue (2-methylpropanoyl)transferase] S-(2-methylbutanoyl)dihydrolipoyllysine. (S)-2-Methylbutanoyl-CoA + Enzyme N6-(dihydrolipoyl)lysine <=> CoA + [Dihydrolipoyllysine-residue (2-methylpropanoyl)transferase] S-(2-methylbutanoyl)dihydrolipoyllysine (R03174, EC 2.3.1.168). Catalysed by 2-oxoisovalerate dehydrogenase E2 component (dihydrolipoyl transacylase): bglu_2g02660.
D-Fructose <=> D-Fructose 6-phosphate. ATP + D-Fructose <=> ADP + D-Fructose 6-phosphate (R00760, EC 2.7.1.4). Catalysed by fructokinase: bglu_1g29510, bglu_1g32710.
D-Fructose 1-phosphate <=> Glycerone phosphate. D-Fructose 1-phosphate <=> Glycerone phosphate + D-Glyceraldehyde (R02568, EC 4.1.2.13). Catalysed by fructose-bisphosphate aldolase, class II: bglu_1g29760.
D-Mannose <=> D-Mannose 6-phosphate. Protein N(pi)-phospho-L-histidine + D-Mannose <=> Protein histidine + D-Mannose 6-phosphate (R02630, EC 2.7.1.191). Catalysed by mannose PTS system EIIA component: bglu_1g31840.
alpha-D-Glucose <=> beta-D-Glucose (R01602, EC 5.1.3.3). Catalysed by aldose 1-epimerase: bglu_1g05240, bglu_1g22170, bglu_2g01960, bglu_2g04420, bglu_2g04430.
beta-D-Glucose <=> beta-D-Glucose 6-phosphate. ATP + beta-D-Glucose <=> ADP + beta-D-Glucose 6-phosphate (R01600, EC 2.7.1.2). Catalysed by glucokinase: bglu_1g08040.
beta-D-Glucose <=> beta-D-Glucose 6-phosphate. Polyphosphate + beta-D-Glucose <=> Polyphosphate + beta-D-Glucose 6-phosphate (R02187, EC 2.7.1.63). Catalysed by polyphosphate glucokinase: bglu_2g11980.
CTP <=> CMP. CTP + H2O <=> CMP + Diphosphate (R00515, EC 3.6.1.-). Catalysed by nucleoside triphosphate pyrophosphatase: bglu_1g26410.
CMP <=> Cytidine. CMP + H2O <=> Cytidine + Orthophosphate (R00511, EC 3.1.3.5). Catalysed by 5'/3'-nucleotidase: bglu_1g14390.
Cytidine <=> Uridine. Cytidine + H2O <=> Uridine + Ammonia (R01878, EC 3.5.4.5). Catalysed by cytidine deaminase: bglu_2g17240.
Uracil <=> Cytosine. Cytosine + H2O <=> Uracil + Ammonia (R00974, EC 3.5.4.1). Catalysed by cytosine/creatinine deaminase: bglu_2g12710.
CDP <=> CMP. ATP + CMP <=> ADP + CDP (R00512, EC 2.7.4.25). Catalysed by CMP/dCMP kinase: bglu_1g08790.
dCTP <=> dUTP. dCTP + H2O <=> dUTP + Ammonia (R02325, EC 3.5.4.13). Catalysed by dCTP deaminase: bglu_1g27990.
dUDP <=> dUMP. ATP + dUMP <=> ADP + dUDP (R02098, EC 2.7.4.9). Catalysed by dTMP kinase: bglu_1g13790.
D-Proline <=> 1-Pyrroline-2-carboxylate. D-Proline + Oxygen <=> 1-Pyrroline-2-carboxylate + Hydrogen peroxide (R02894, EC 1.4.3.3). Catalysed by D-amino-acid oxidase: bglu_2p0550.
D-Lysine <=> 6-Amino-2-oxohexanoate. D-Lysine + 2-Oxo acid <=> 6-Amino-2-oxohexanoate + D-Amino acid (R02851, EC 2.6.1.21). Catalysed by D-alanine transaminase: bglu_1g32080.
L-Pipecolate <=> Delta1-Piperideine-2-carboxylate. L-Pipecolate + NAD+ <=> Delta1-Piperideine-2-carboxylate + NADH + H+ (R02201, EC 1.5.1.1). Catalysed by 1-piperideine-2-carboxylate/1-pyrroline-2-carboxylate reductase [NAD(P)H]: bglu_2g07030.
L-Serine <=> Dehydroalanine. L-Serine <=> Dehydroalanine + H2O (R00590, EC 4.3.1.17). Catalysed by L-serine dehydratase: bglu_1g00990, bglu_2g04980.
L-Serine <=> 5,10-Methylenetetrahydromethanopterin. L-Serine + 5,6,7,8-Tetrahydromethanopterin <=> 5,10-Methylenetetrahydromethanopterin + Glycine + H2O (R09099, EC 2.1.2.1). Catalysed by glycine hydroxymethyltransferase: bglu_1g06780, bglu_2g03230.
D-Glycerate <=> 2-Hydroxy-3-oxopropanoate. D-Glycerate + NAD+ <=> 2-Hydroxy-3-oxopropanoate + NADH + H+ (R01745, EC 1.1.1.60). Catalysed by 2-hydroxy-3-oxopropionate reductase: bglu_1g13900.
D-Glycerate <=> 2-Hydroxy-3-oxopropanoate. D-Glycerate + NADP+ <=> 2-Hydroxy-3-oxopropanoate + NADPH + H+ (R01747, EC 1.1.1.60). Catalysed by 2-hydroxy-3-oxopropionate reductase: bglu_1g13900.
Chitin <=> N-Acetyl-D-glucosamine. Chitin + H2O <=> N-Acetyl-D-glucosamine + Chitin (R01206, EC 3.2.1.14). Catalysed by chitinase: bglu_2g05710.
N-Acetyl-D-glucosamine <=> N-Acetyl-alpha-D-glucosamine 1-phosphate. N-Acetyl-D-glucosamine + ATP <=> N-Acetyl-alpha-D-glucosamine 1-phosphate + ADP (R08968, EC 2.7.1.162, 2.7.1.-). Catalysed by N-acetylmuramate 1-kinase: bglu_1g30630.
Chitin <=> Chitobiose. Chitin + H2O <=> Chitobiose + Chitin (R02334, EC 3.2.1.14). Catalysed by chitinase: bglu_2g05710.
Chitobiose <=> N-Acetyl-D-glucosamine. Chitobiose + H2O <=> 2 N-Acetyl-D-glucosamine (R00022, EC 3.2.1.52). Catalysed by beta-N-acetylhexosaminidase: bglu_1g09690.
Uroporphyrinogen I <=> Coproporphyrinogen I. Uroporphyrinogen I <=> Coproporphyrinogen I + 4 CO2 (R04972, EC 4.1.1.37). Catalysed by uroporphyrinogen decarboxylase: bglu_1g00820.
Protoporphyrin <=> Magnesium protoporphyrin. ATP + Protoporphyrin + Magnesium cation + H2O <=> ADP + Orthophosphate + Magnesium protoporphyrin + 2 H+ (R03877, EC 6.6.1.1). Catalysed by magnesium chelatase subunit I: bglu_1g18510.
Heme <=> Heme O. Heme + H2O + trans,trans-Farnesyl diphosphate <=> Heme O + Diphosphate (R07411, EC 2.5.1.141). Catalysed by heme o synthase: bglu_1g31590.
Heme O <=> Heme A. Heme O + H2O + 2 Acceptor <=> Heme A + 2 Reduced acceptor (R07412, EC 1.17.99.9). Catalysed by heme a synthase: bglu_1g31600.
L-Proline <=> 1-Pyrroline-2-carboxylate. L-Proline + NAD+ <=> 1-Pyrroline-2-carboxylate + NADH + H+ (R01246, EC 1.5.1.1). Catalysed by 1-piperideine-2-carboxylate/1-pyrroline-2-carboxylate reductase [NAD(P)H]: bglu_2g07030.
L-Proline <=> 1-Pyrroline-2-carboxylate. L-Proline + NADP+ <=> 1-Pyrroline-2-carboxylate + NADPH + H+ (R01249, EC 1.5.1.1). Catalysed by 1-piperideine-2-carboxylate/1-pyrroline-2-carboxylate reductase [NAD(P)H]: bglu_2g07030.
Hydroxyproline <=> L-1-Pyrroline-3-hydroxy-5-carboxylate. Hydroxyproline + NAD+ <=> L-1-Pyrroline-3-hydroxy-5-carboxylate + NADH + H+ (R03291, EC 1.5.1.2). Catalysed by pyrroline-5-carboxylate reductase: bglu_1g06130.
Hydroxyproline <=> L-1-Pyrroline-3-hydroxy-5-carboxylate. Hydroxyproline + NADP+ <=> L-1-Pyrroline-3-hydroxy-5-carboxylate + NADPH + H+ (R03293, EC 1.5.1.2). Catalysed by pyrroline-5-carboxylate reductase: bglu_1g06130.
alpha-D-Ribose 1-phosphate <=> D-Ribose 5-phosphate (R01057, EC 5.4.2.2). Catalysed by phosphomannomutase / phosphoglucomutase: bglu_1g07480.
UMP <=> UTP. UTP + H2O <=> UMP + Diphosphate (R00662, EC 3.6.1.-). Catalysed by nucleoside triphosphate pyrophosphatase: bglu_1g26410.
UMP <=> Uridine. UMP + H2O <=> Uridine + Orthophosphate (R00963, EC 3.1.3.5). Catalysed by 5'/3'-nucleotidase: bglu_1g14390.
UMP <=> Uracil. UMP + Diphosphate <=> Uracil + 5-Phospho-alpha-D-ribose 1-diphosphate (R00966, EC 2.4.2.9). Catalysed by uracil phosphoribosyltransferase: bglu_1g26340; pyrimidine operon attenuation protein / uracil phosphoribosyltransferase: bglu_1g07210.
Thiamin diphosphate <=> Thiamin monophosphate. Thiamin diphosphate + H2O <=> Thiamin monophosphate + Orthophosphate (R00615, EC 3.6.1.-). Catalysed by ribosome biogenesis GTPase / thiamine phosphate phosphatase: bglu_1g09100.
Thiamin diphosphate <=> Thiamin triphosphate. Thiamin diphosphate + ADP <=> Thiamin triphosphate + AMP (R11319, EC 2.7.4.3). Catalysed by adenylate kinase: bglu_1g29120.
1-Phosphatidyl-D-myo-inositol <=> Inositol 1-phosphate. 1-Phosphatidyl-D-myo-inositol + H2O <=> Inositol 1-phosphate + 1,2-Diacyl-sn-glycerol (R03332, EC 3.1.4.3). Catalysed by phospholipase C: bglu_1g09960, bglu_1g18300, bglu_2g01090, bglu_2g09650, bglu_2g10230, bglu_2g12540, bglu_2g19970, bglu_2g20900.
Inositol 1-phosphate <=> myo-Inositol. Inositol 1-phosphate + H2O <=> myo-Inositol + Orthophosphate (R01185, EC 3.1.3.25). Catalysed by myo-inositol-1(or 4)-monophosphatase: bglu_1g10600, bglu_1g23690.
myo-Inositol <=> 2,4,6/3,5-Pentahydroxycyclohexanone. myo-Inositol + NAD+ <=> 2,4,6/3,5-Pentahydroxycyclohexanone + NADH + H+ (R01183, EC 1.1.1.18). Catalysed by myo-inositol 2-dehydrogenase / D-chiro-inositol 1-dehydrogenase: bglu_1g21980, bglu_1g21990.
2,4,6/3,5-Pentahydroxycyclohexanone <=> 3D-3,5/4-Trihydroxycyclohexane-1,2-dione. 2,4,6/3,5-Pentahydroxycyclohexanone <=> 3D-3,5/4-Trihydroxycyclohexane-1,2-dione + H2O (R02782, EC 4.2.1.44). Catalysed by inosose dehydratase: bglu_1g22060.
3D-3,5/4-Trihydroxycyclohexane-1,2-dione <=> 5-Deoxy-D-glucuronate. 3D-3,5/4-Trihydroxycyclohexane-1,2-dione + H2O <=> 5-Deoxy-D-glucuronate (R08603, EC 3.7.1.22). Catalysed by 3D-(3,5/4)-trihydroxycyclohexane-1,2-dione acylhydrolase (decyclizing): bglu_1g22050.
5-Deoxy-D-glucuronate <=> 2-Deoxy-5-keto-D-gluconic acid (R08503, EC 5.3.1.30). Catalysed by 5-deoxy-glucuronate isomerase: bglu_1g22070.
Menaquinone <=> Menaquinol. Menaquinone + H+ + NADH <=> Menaquinol + NAD+ (R02964, EC 1.6.5.2). Catalysed by NAD(P)H dehydrogenase (quinone): bglu_1g21670.
4-Hydroxybenzoate <=> 4-Hydroxybenzaldehyde. 4-Hydroxybenzaldehyde + NAD+ + H2O <=> 4-Hydroxybenzoate + NADH + H+ (R01293, EC 1.2.1.28). Catalysed by benzaldehyde dehydrogenase (NAD): bglu_2g06570.
4-Hydroxybenzoate <=> 3,4-Dihydroxybenzoate. 4-Hydroxybenzoate + Oxygen + NADPH + H+ <=> 3,4-Dihydroxybenzoate + NADP+ + H2O (R01298, EC 1.14.13.2). Catalysed by p-hydroxybenzoate 3-monooxygenase: bglu_2g00610.
2-Polyprenyl-6-methoxyphenol <=> 2-Polyprenyl-6-methoxy-1,4-benzoquinone. 2-Polyprenyl-6-methoxyphenol + Oxygen <=> 2-Polyprenyl-6-methoxy-1,4-benzoquinone + H2O (R08773, EC 1.14.13.-). Catalysed by 2-octaprenyl-6-methoxyphenol hydroxylase: bglu_1g05840.
2-Polyprenyl-6-methoxy-1,4-benzoquinone <=> 2-Polyprenyl-3-methyl-6-methoxy-1,4-benzoquinone. 2-Polyprenyl-6-methoxy-1,4-benzoquinone + S-Adenosyl-L-methionine <=> 2-Polyprenyl-3-methyl-6-methoxy-1,4-benzoquinone + S-Adenosyl-L-homocysteine (R08774). Catalysed by demethylmenaquinone methyltransferase / 2-methoxy-6-polyprenyl-1,4-benzoquinol methylase: bglu_1g30830.
2-Polyprenyl-3-methyl-6-methoxy-1,4-benzoquinone <=> 2-Polyprenyl-3-methyl-5-hydroxy-6-methoxy-1,4-benzoquinone. 2-Polyprenyl-3-methyl-6-methoxy-1,4-benzoquinone + Reduced acceptor + Oxygen <=> 2-Polyprenyl-3-methyl-5-hydroxy-6-methoxy-1,4-benzoquinone + Acceptor + H2O (R08775, EC 1.14.13.-). Catalysed by 3-demethoxyubiquinol 3-hydroxylase: bglu_1g04520.
Links Ubiquinol and Ubiquinone. 2 Ubiquinol + Oxygen + 4 H+ <=> 2 Ubiquinone + 2 H2O + 4 H+ (R11325, EC 7.1.1.7). Catalysed by cytochrome bd ubiquinol oxidase subunit I: bglu_1g31470, bglu_2g12670, bglu_2g21490; cytochrome bd ubiquinol oxidase subunit II: bglu_1g31480, bglu_2g12660, bglu_2g21500.
Links Ubiquinol and Ubiquinone. 2 Ubiquinol + Oxygen + 8 H+ <=> 2 Ubiquinone + 2 H2O + 8 H+ (R11335, EC 7.1.1.3). Catalysed by cytochrome o ubiquinol oxidase subunit II: bglu_2g17120; cytochrome o ubiquinol oxidase subunit I: bglu_2g17110.
meso-2,6-Diaminoheptanedioate <=> UDP-N-acetylmuramoyl-L-alanyl-gamma-D-glutamyl-meso-2,6-diaminopimelate. ATP + UDP-N-acetylmuramoyl-L-alanyl-D-glutamate + meso-2,6-Diaminoheptanedioate <=> ADP + Orthophosphate + UDP-N-acetylmuramoyl-L-alanyl-gamma-D-glutamyl-meso-2,6-diaminopimelate (R02788, EC 6.3.2.13). Catalysed by UDP-N-acetylmuramoyl-L-alanyl-D-glutamate--2,6-diaminopimelate ligase: bglu_1g04570.
UDP-N-acetylmuramoyl-L-alanyl-gamma-D-glutamyl-meso-2,6-diaminopimelate <=> UDP-N-acetylmuramoyl-L-alanyl-D-glutamyl-6-carboxy-L-lysyl-D-alanyl-D-alanine. ATP + UDP-N-acetylmuramoyl-L-alanyl-gamma-D-glutamyl-meso-2,6-diaminopimelate + D-Alanyl-D-alanine <=> ADP + Orthophosphate + UDP-N-acetylmuramoyl-L-alanyl-D-glutamyl-6-carboxy-L-lysyl-D-alanyl-D-alanine (R04617, EC 6.3.2.10). Catalysed by UDP-N-acetylmuramoyl-tripeptide--D-alanyl-D-alanine ligase: bglu_1g04580.
UDP-N-acetylmuramoyl-L-alanyl-D-glutamyl-6-carboxy-L-lysyl-D-alanyl-D-alanine <=> Undecaprenyl-diphospho-N-acetylmuramoyl-L-alanyl-D-glutamyl-meso-2,6-diaminopimeloyl-D-alanyl-D-alanine. UDP-N-acetylmuramoyl-L-alanyl-D-glutamyl-6-carboxy-L-lysyl-D-alanyl-D-alanine + di-trans,poly-cis-Undecaprenyl phosphate <=> UMP + Undecaprenyl-diphospho-N-acetylmuramoyl-L-alanyl-D-glutamyl-meso-2,6-diaminopimeloyl-D-alanyl-D-alanine (R05630, EC 2.7.8.13). Catalysed by phospho-N-acetylmuramoyl-pentapeptide-transferase: bglu_1g04590.
Undecaprenyl-diphospho-N-acetylmuramoyl-L-alanyl-D-glutamyl-meso-2,6-diaminopimeloyl-D-alanyl-D-alanine <=> Undecaprenyl-diphospho-N-acetylmuramoyl-(N-acetylglucosamine)-L-alanyl-D-glutamyl-meso-2,6-diaminopimeloyl-D-alanyl-D-alanine. Undecaprenyl-diphospho-N-acetylmuramoyl-L-alanyl-D-glutamyl-meso-2,6-diaminopimeloyl-D-alanyl-D-alanine + UDP-N-acetyl-alpha-D-glucosamine <=> Undecaprenyl-diphospho-N-acetylmuramoyl-(N-acetylglucosamine)-L-alanyl-D-glutamyl-meso-2,6-diaminopimeloyl-D-alanyl-D-alanine + UDP (R05032, EC 2.4.1.227). Catalysed by UDP-N-acetylglucosamine--N-acetylmuramyl-(pentapeptide) pyrophosphoryl-undecaprenol N-acetylglucosamine transferase: bglu_1g04620.
Sucrose <=> D-Glucose + D-Fructose. Sucrose + H2O <=> D-Fructose + D-Glucose (R00801, EC 3.2.1.20). Catalysed by alpha-glucosidase: bglu_2g04260.
alpha,alpha-Trehalose <=> D-Glucose. alpha,alpha-Trehalose + H2O <=> 2 D-Glucose (R00010, EC 3.2.1.28). Catalysed by alpha,alpha-trehalase: bglu_2g18010.
UDP-glucose <=> alpha,alpha'-Trehalose 6-phosphate. UDP-glucose + alpha-D-Glucose 6-phosphate <=> UDP + alpha,alpha'-Trehalose 6-phosphate (R02737, EC 2.4.1.15). Catalysed by trehalose 6-phosphate synthase: bglu_1g09890, bglu_1g27670, bglu_2g17360, bglu_2g18450.
alpha,alpha'-Trehalose 6-phosphate <=> alpha,alpha-Trehalose. alpha,alpha'-Trehalose 6-phosphate + H2O <=> alpha,alpha-Trehalose + Orthophosphate (R02778, EC 3.1.3.12). Catalysed by trehalose 6-phosphate phosphatase: bglu_1g09880.
UDP-glucose <=> Cellulose. UDP-glucose + Cellulose <=> UDP + Cellulose (R02889, EC 2.4.1.12). Catalysed by cellulose synthase (UDP-forming): bglu_2g21290.
Cellobiose <=> D-Glucose. Cellobiose + H2O <=> 2 D-Glucose (R00306, EC 3.2.1.21). Catalysed by beta-glucosidase: bglu_2g19200.
Cellodextrin <=> Cellobiose. Cellodextrin + (n-2) H2O <=> (n-2) D-Glucose + Cellobiose (R02887, EC 3.2.1.21). Catalysed by beta-glucosidase: bglu_2g19200.
beta-D-Glucoside <=> D-Glucose. beta-D-Glucoside + H2O <=> D-Glucose + ROH (R03527, EC 3.2.1.21). Catalysed by beta-glucosidase: bglu_2g19200.
D-Glucuronolactone <=> D-Glucarate. D-Glucuronolactone + NAD+ + 2 H2O <=> D-Glucarate + NADH + H+ (R02957, EC 1.2.1.3). Catalysed by aldehyde dehydrogenase (NAD+): bglu_1g27880, bglu_2g09460, bglu_2g10450, bglu_2g18960.
D-Glucarate <=> 5-Dehydro-4-deoxy-D-glucarate. D-Glucarate <=> 5-Dehydro-4-deoxy-D-glucarate + H2O (R02752, EC 4.2.1.40). Catalysed by glucarate dehydratase: bglu_2g00180.
5-Dehydro-4-deoxy-D-glucarate <=> 2,5-Dioxopentanoate. 5-Dehydro-4-deoxy-D-glucarate <=> 2,5-Dioxopentanoate + H2O + CO2 (R02279, EC 4.2.1.41). Catalysed by 5-dehydro-4-deoxyglucarate dehydratase: bglu_2g00190, bglu_2g03730.
D-Glucarate <=> 2-Dehydro-3-deoxy-D-glucarate. D-Glucarate <=> 2-Dehydro-3-deoxy-D-glucarate + H2O (R08056, EC 4.2.1.40). Catalysed by glucarate dehydratase: bglu_2g00180.
L-Gulonate <=> D-Fructuronate. L-Gulonate + NAD+ <=> D-Fructuronate + NADH + H+ (R10848, EC 1.1.1.380). Catalysed by L-gulonate 5-dehydrogenase: bglu_2g01920.
2-Dehydro-3-deoxy-L-arabinonate <=> 2,5-Dioxopentanoate. 2-Dehydro-3-deoxy-L-arabinonate <=> 2,5-Dioxopentanoate + H2O (R02278, EC 4.2.1.43). Catalysed by 2-keto-3-deoxy-L-arabinonate dehydratase: bglu_1g17850.
L-Arabinose <=> L-Arabinono-1,4-lactone. L-Arabinose + NAD+ <=> L-Arabinono-1,4-lactone + NADH + H+ (R01757, EC 1.1.1.376). Catalysed by L-arabinose 1-dehydrogenase: bglu_1g17840.
L-Arabinono-1,4-lactone <=> L-Arabinonate. L-Arabinono-1,4-lactone + H2O <=> L-Arabinonate (R02526, EC 3.1.1.15). Catalysed by L-arabinonolactonase: bglu_2g15310.
L-Arabinonate <=> 2-Dehydro-3-deoxy-L-arabinonate. L-Arabinonate <=> 2-Dehydro-3-deoxy-L-arabinonate + H2O (R02522, EC 4.2.1.25). Catalysed by L-arabonate dehydrase: bglu_1g17870.
L-Arabinose <=> L-Arabinono-1,4-lactone. L-Arabinose + NADP+ <=> L-Arabinono-1,4-lactone + NADPH + H+ (R10787, EC 1.1.1.376). Catalysed by L-arabinose 1-dehydrogenase: bglu_1g17840.
O-Succinyl-L-homoserine <=> L-Homocysteine. O-Succinyl-L-homoserine + Hydrogen sulfide <=> L-Homocysteine + Succinate (R01288, EC 2.5.1.-). Catalysed by O-succinylhomoserine sulfhydrylase: bglu_2g08500.
Indole-3-acetaldehyde <=> Indole-3-acetate. Indole-3-acetaldehyde + NAD+ + H2O <=> Indole-3-acetate + NADH + H+ (R02678, EC 1.2.1.3). Catalysed by aldehyde dehydrogenase (NAD+): bglu_1g27880, bglu_2g09460, bglu_2g10450, bglu_2g18960.
(Indol-3-yl)acetamide <=> Indole-3-acetate. (Indol-3-yl)acetamide + H2O <=> Indole-3-acetate + Ammonia (R03096, EC 3.5.1.4). Catalysed by amidase: bglu_1g02020, bglu_2g00950, bglu_2g14400.
3-Indoleacetonitrile <=> Indole-3-acetate. 3-Indoleacetonitrile + 2 H2O <=> Indole-3-acetate + Ammonia (R03093, EC 3.5.5.1). Catalysed by nitrilase: bglu_1g01570, bglu_3p0450.
4-Hydroxybenzoyl-CoA <=> 4-Hydroxybenzoate. 4-Hydroxybenzoyl-CoA + H2O <=> 4-Hydroxybenzoate + CoA (R01301, EC 3.1.2.23). Catalysed by 4-hydroxybenzoyl-CoA thioesterase: bglu_2g11430.
Phenylacetyl-CoA <=> Phenylacetic acid. Phenylacetyl-CoA + H2O <=> Phenylacetic acid + CoA (R09840, EC 3.1.2.-). Catalysed by acyl-CoA thioesterase: bglu_1g04470.
3-Oxoadipyl-CoA <=> 3-Oxoadipate. Succinyl-CoA + 3-Oxoadipate <=> Succinate + 3-Oxoadipyl-CoA (R02990, EC 2.8.3.6). Catalysed by 3-oxoadipate CoA-transferase, alpha subunit: bglu_2g00620; 3-oxoadipate CoA-transferase, beta subunit: bglu_2g00630.
3,4-Dihydroxyphenylacetaldehyde <=> 3,4-Dihydroxyphenylacetate. 3,4-Dihydroxyphenylacetaldehyde + NAD+ + H2O <=> 3,4-Dihydroxyphenylacetate + NADH + H+ (R03300, EC 1.2.1.39). Catalysed by phenylacetaldehyde dehydrogenase: bglu_2g00820, bglu_2g00850.
L-Formylkynurenine <=> Formylanthranilate. L-Formylkynurenine + H2O <=> Formylanthranilate + L-Alanine (R03936, EC 3.7.1.3). Catalysed by kynureninase: bglu_1g29390, bglu_2g11770.
Formylanthranilate <=> Anthranilate. Formylanthranilate + H2O <=> Formate + Anthranilate (R00988, EC 3.5.1.9). Catalysed by arylformamidase: bglu_1g29380.
Anthranilate <=> L-Kynurenine. L-Kynurenine + H2O <=> Anthranilate + L-Alanine (R00987, EC 3.7.1.3). Catalysed by kynureninase: bglu_1g29390, bglu_2g11770.
3-Hydroxyanthranilate <=> Cinnavalininate. 2 3-Hydroxyanthranilate + 4 Oxygen <=> Cinnavalininate + 2 Superoxide + 2 Hydrogen peroxide + 2 H+ (R02670, EC 1.11.1.21, 1.11.1.6). Catalysed by catalase: bglu_1g00120, bglu_1g22650, bglu_2g19650; catalase-peroxidase: bglu_2g21370.
Nicotinate D-ribonucleotide <=> Nicotinate. Nicotinate D-ribonucleotide + Diphosphate + ADP + Orthophosphate <=> Nicotinate + 5-Phospho-alpha-D-ribose 1-diphosphate + ATP + H2O + H+ (R01724, EC 6.3.4.21). Catalysed by nicotinate phosphoribosyltransferase: bglu_1g09300.
Nicotinate <=> Nicotinamide. Nicotinamide + H2O <=> Nicotinate + Ammonia (R01268, EC 3.5.1.19). Catalysed by nicotinamidase/pyrazinamidase: bglu_1g13720.
Nicotinate D-ribonucleotide <=> Nicotinate D-ribonucleoside. Nicotinate D-ribonucleotide + H2O <=> Nicotinate D-ribonucleoside + Orthophosphate (R03346, EC 3.1.3.5). Catalysed by 5'/3'-nucleotidase: bglu_1g14390.
NAD+ <=> NADP+. ATP + NAD+ <=> ADP + NADP+ (R00104, EC 2.7.1.23). Catalysed by NAD+ kinase: bglu_1g06280.
NAD+ <=> Nicotinamide. NAD+ + Histone N6-acetyl-L-lysine + H2O <=> Nicotinamide + Histone-L-lysine + O-Acetyl-ADP-ribose + H+ (R10633, EC 2.3.1.286). Catalysed by NAD-dependent protein deacetylase/lipoamidase: bglu_2g14760.
NAD+ <=> Nicotinamide. NAD+ + Protein N6-acetyl-L-lysine + H2O <=> Nicotinamide + Protein lysine + O-Acetyl-ADP-ribose + H+ (R10634, EC 2.3.1.286). Catalysed by NAD-dependent protein deacetylase/lipoamidase: bglu_2g14760.
NAD+ <=> NADP+. NADPH + NAD+ + H+ <=> NADP+ + NADH + H+ (R13176, EC 7.1.1.1). Catalysed by proton-translocating NAD(P)+ transhydrogenase subunit alpha: bglu_1g05900, bglu_1g05910, bglu_2g20520, bglu_2g20530; proton-translocating NAD(P)+ transhydrogenase subunit beta: bglu_1g05920.
dGDP <=> dGTP. dGTP + Pyruvate <=> dGDP + Phosphoenolpyruvate (R01858, EC 2.7.1.40). Catalysed by pyruvate kinase: bglu_1g29770.
dGDP <=> dGMP. ATP + dGMP <=> ADP + dGDP (R02090, EC 2.7.4.8). Catalysed by guanylate kinase: bglu_1g08300.
dCDP <=> dCMP. ATP + dCMP <=> ADP + dCDP (R01665, EC 2.7.4.25). Catalysed by CMP/dCMP kinase: bglu_1g08790.
Links Enzyme N6-(lipoyl)lysine + 4-Methyl-2-oxopentanoate and [Dihydrolipoyllysine-residue (2-methylpropanoyl)transferase] S-(3-methylbutanoyl)dihydrolipoyllysine. 4-Methyl-2-oxopentanoate + Enzyme N6-(lipoyl)lysine <=> [Dihydrolipoyllysine-residue (2-methylpropanoyl)transferase] S-(3-methylbutanoyl)dihydrolipoyllysine + CO2 (R01702, EC 1.2.4.4). Catalysed by 2-oxoisovalerate dehydrogenase E1 component subunit alpha: bglu_2g02640; 2-oxoisovalerate dehydrogenase E1 component subunit beta: bglu_2g02650.
